One subsystem of AGORA2 Salmonella enterica subsp enterica serovar Enteritidis str CDC 2010K 1725, a genome-scale metabolic model of Salmonella enterica subsp enterica serovar Enteritidis str CDC 2010K 1725, version 2.01: 11 reactions and 22 genes.

- Formamide + Water => Formate + Ammonium in the cytosol. formamidase (EC 3.5.1.49), no gene assigned.
- Formate + Nicotinamide adenine dinucleotide => Carbon dioxide + Nicotinamide adenine dinucleotide - reduced in the cytosol. Formate Dehydrogenase (EC 1.2.1.2), encoded by SEEE1725_RS35080 or (SEEE1725_RS0123605 or SEEE1725_RS0123610) or SEEE1725_RS35075 or (SEEE1725_RS25295 or SEEE1725_RS25290) or SEEE1725_RS25305 or SEEE1725_RS25300 or SEEE1725_RS25285.
- Coenzyme A + proton + L-malate <=> Acetyl-CoA + glyoxylate + Water in the cytosol. Glyoxylate synthase, reversible (EC 2.3.3.9), encoded by 886726.3.742_44.peg.
- 2 glyoxylate + proton => 2-Hydroxy-3-oxopropanoate + Carbon dioxide in the cytosol. glyoxalate carboligase (EC 4.1.1.47), encoded by SEEE1725_RS29945.
- 3-hydroxypyruvate <=> 2-Hydroxy-3-oxopropanoate in the cytosol. hydroxypyruvate isomerase (EC 5.3.1.22), encoded by SEEE1725_RS29950 or SEEE1725_RS45300.
- 2-Hydroxy-3-oxopropanoate + proton + Nicotinamide adenine dinucleotide - reduced => D-glycerate + Nicotinamide adenine dinucleotide in the cytosol. tartronate semialdehyde reductase irreversible, encoded by SEEE1725_RS43615 or SEEE1725_RS29955.
- 2-Hydroxy-3-oxopropanoate + proton + Nicotinamide adenine dinucleotide phosphate - reduced <=> D-glycerate + Nicotinamide adenine dinucleotide phosphate in the cytosol. tartronate semialdehyde reductase, NADP (EC 1.1.1.60), encoded by SEEE1725_RS29955 or SEEE1725_RS43615.
- glyoxylate + Water + Nicotinamide adenine dinucleotide => 2 proton + Nicotinamide adenine dinucleotide - reduced + oxalate(2-) in the cytosol. Glyoxylate Oxidase, encoded by SEEE1725_RS44200.
- proton + (S)-lactaldehyde + Nicotinamide adenine dinucleotide - reduced <=> (S)-propane-1,2-diol + Nicotinamide adenine dinucleotide in the cytosol. lacaldehyde reductase (S-propane-1,2-diol forming) (EC 1.1.1.77), encoded by SEEE1725_RS44985.
- 2-phosphonatoglycolate(3-) + Water => glycolate + hydrogenphosphate in the cytosol. Phosphoglycolate Phosphatase (EC 3.1.3.18), encoded by SEEE1725_RS27685.
- L-tartrate => Water + Oxaloacetate in the cytosol. L(+)-tartrate dehydratase (EC 4.2.1.32), encoded by SEEE1725_RS38750 or (SEEE1725_RS31285 or SEEE1725_RS38745 or SEEE1725_RS47775).

Subsystem: Glyoxylate and dicarboxylate metabolism